tmpcompute (MatheusAmorim7/archivesforfastcore): genome-scale metabolic model of an organism or community that the file does not name
File hepatonet_zone3.xml in the GitHub repository MatheusAmorim7/archivesforfastcore.

The model has 2865 reactions, 1420 metabolites and 0 genes. Metabolites by compartment: cyto 611, ext 255, mito 253, golErMi 123, peroxy 79, lyso 65, bile 23, nuc 11.
The model file names no subsystems; reactions are grouped by the subsystem or pathway that their identifiers have in BiGG, VMH, KEGG or MetaCyc, so a group may be only a fragment of its pathway.

Subsystems (reactions, genes):
- Reactions with no subsystem: 885, 0
- Transport, extracellular: 849, 0
- Transport: 429, 0
- Exchange and demand reactions: 311, 0
- Transport, Mitochondrial: 87, 0
- Fatty acid oxidation: 52, 0
- Transport, Endoplasmic Reticular: 47, 0
- Transport, Peroxisomal: 24, 0
- Bile acid synthesis: 18, 0
- Transport, Lysosomal: 17, 0
- Purine catabolism: 12, 0
- Pyrimidine catabolism: 11, 0
- Glycolysis / Gluconeogenesis: 9, 0
- COA SYNTHESIS: 8, 0
- Aminosugar metabolism: 7, 0
- TETRAHYDROBIOPTERIN METABOLISM: 7, 0
- Cholesterol metabolism: 7, 0
- Nucleotide interconversion: 7, 0
- Methionine and cysteine metabolism: 6, 0
- Fructose and mannose metabolism: 6, 0
- Folate Metabolism: 6, 0
- Valine, leucine, and isoleucine metabolism: 6, 0
- Sphingolipid metabolism: 5, 0
- UREA CYCLE: 4, 0
- Pentose phosphate pathway: 4, 0
- Glycerophospholipid metabolism: 3, 0
- Tryptophan metabolism: 3, 0
- beta-Alanine metabolism: 3, 0
- NAD Metabolism: 3, 0
- Lysine metabolism: 3, 0
- Alanine and Aspartate Metabolism: 2, 0
- Arginine and proline metabolism: 2, 0
- Cysteine Metabolism: 2, 0
- Vitamin B6 metabolism: 2, 0
- CoA Catabolism: 2, 0
- Secondary transporters: 2, 0
- Fatty acid synthesis: 2, 0
- ROS Detoxification: 1, 0
- Starch and sucrose metabolism: 1, 0
- Glutamate metabolism: 1, 0
- Oxidative Phosphorylation: 1, 0
- Purine metabolism: 1, 0
- Propanoate metabolism: 1, 0
- Taurine and hypotaurine metabolism: 1, 0
- Citric Acid Cycle: 1, 0
- Phenylalanine metabolism: 1, 0
- Glutathione metabolism: 1, 0
- Pyruvate metabolism: 1, 0
- Transport, Nuclear: 1, 0